EMBL GEMs Thiobacillus denitrificans DSM 12475: Membrane Lipid Metabolism
Organism: Thiobacillus denitrificans DSM 12475
49 reactions and 14 genes.
The model file names no subsystems; reactions are grouped by the subsystem or pathway that their identifiers have in BiGG, VMH, KEGG or MetaCyc, so a group may be only a fragment of its pathway.

reaction | equation | compartment | EC | gene rule | PMID
Acyl-CoA dehydrogenase (butanoyl-CoA) | Butanoyl-CoA + Flavin adenine dinucleotide oxidized <-> Crotonoyl-CoA + Flavin adenine dinucleotide reduced | cytosol | 1.3.99.3 | WP_018078614.1 | -
3-hydroxyacyl-CoA dehydratase (3-hydroxybutanoyl-CoA) | (S)-3-Hydroxybutanoyl-CoA <-> Crotonoyl-CoA + H2O | cytosol | 4.2.1.55 | WP_018078317.1 | -
Acyl-CoA dehydrogenase (hexanoyl-CoA) | Flavin adenine dinucleotide oxidized + Hexanoyl-CoA (n-C6:0CoA) <-> Flavin adenine dinucleotide reduced + Trans-Hex-2-enoyl-CoA | cytosol | 1.3.99.3 | WP_018078614.1 | -
3-hydroxyacyl-CoA dehydratase (3-hydroxyhexanoyl-CoA) | (S)-3-Hydroxyhexanoyl-CoA <-> H2O + Trans-Hex-2-enoyl-CoA | cytosol | 4.2.1.74 | WP_018078317.1 | -
Acyl-CoA dehydrogenase (octanoyl-CoA) | Flavin adenine dinucleotide oxidized + Octanoyl-CoA (n-C8:0CoA) <-> Flavin adenine dinucleotide reduced + Trans-Oct-2-enoyl-CoA | cytosol | 1.3.99.3 | WP_018078614.1 | -
3-hydroxyacyl-CoA dehydratase (3-hydroxyoctanoyl-CoA) | (S)-3-Hydroxyoctanoyl-CoA <-> H2O + Trans-Oct-2-enoyl-CoA | cytosol | 4.2.1.74 | WP_018078317.1 | -
Acyl-CoA dehydrogenase (dodecanoyl-CoA) | Dodecanoyl-CoA (n-C12:0CoA) + Flavin adenine dinucleotide oxidized -> Trans-Dodec-2-enoyl-CoA + Flavin adenine dinucleotide reduced | cytosol | 1.3.99.3 | WP_018078614.1 | -
3-hydroxyacyl-CoA dehydratase (3-hydroxydodecanoyl-CoA) | (S)-3-Hydroxydodecanoyl-CoA <-> Trans-Dodec-2-enoyl-CoA + H2O | cytosol | 4.2.1.74 | WP_018078317.1 | -
Acyl-CoA dehydrogenase (tetradecanoyl-CoA) | Flavin adenine dinucleotide oxidized + Tetradecanoyl-CoA (n-C14:0CoA) <-> Flavin adenine dinucleotide reduced + Trans-Tetradec-2-enoyl-CoA | cytosol | 1.3.99.3 | WP_018078614.1 | -
3-cis-2-trans-enoyl-CoA isomerase | Tetradecenoyl-CoA (n-C14:1CoA) <-> Trans-Tetradec-2-enoyl-CoA | cytosol | 5.3.3.8 | WP_018077638.1 or WP_018078317.1 | -
3-hydroxyacyl-CoA dehydratase (3-hydroxytetradecanoyl-CoA) | (S)-3-Hydroxytetradecanoyl-CoA <-> H2O + Trans-Tetradec-2-enoyl-CoA | cytosol | 4.2.1.74 | WP_018078317.1 | -
Acyl-CoA dehydrogenase (octadecanoyl-CoA) | Flavin adenine dinucleotide oxidized + Stearoyl-CoA (n-C18:0CoA) <-> Flavin adenine dinucleotide reduced + Trans-Octadec-2-enoyl-CoA | cytosol | - | WP_018078614.1 | -
3-cis-2-trans-enoyl-CoA isomerase | Octadecenoyl-CoA (n-C18:1CoA) <-> Trans-Octadec-2-enoyl-CoA | cytosol | 5.3.3.8 | WP_018077638.1 or WP_018078317.1 | -
3-hydroxyacyl-CoA dehydratase (3-hydroxyoctadecanoyl-CoA) | (S)-3-Hydroxyoctadecanoyl-CoA <-> H2O + Trans-Octadec-2-enoyl-CoA | cytosol | 4.2.1.134 | WP_018078317.1 | -
3-cis-2-trans-enoyl-CoA isomerase | Hexadecenoyl-CoA (n-C16:1CoA) <-> Trans-Hexadec-2-enoyl-CoA | cytosol | 5.3.3.8 | WP_018077638.1 or WP_018078317.1 | -
Acyl-CoA dehydrogenase (hexadecanoyl-CoA) | Flavin adenine dinucleotide oxidized + Palmitoyl-CoA (n-C16:0CoA) <-> Flavin adenine dinucleotide reduced + Trans-Hexadec-2-enoyl-CoA | cytosol | 1.3.99.3 | WP_018078614.1 | -
3-hydroxyacyl-CoA dehydratase (3-hydroxyhexadecanoyl-CoA) | (S)-3-Hydroxyhexadecanoyl-CoA <-> H2O + Trans-Hexadec-2-enoyl-CoA | cytosol | 4.2.1.74 | WP_018078317.1 | -
Acetyl-CoA C-acyltransferase (butanoyl-CoA) (r) | Acetyl-CoA + Butanoyl-CoA <-> 3-Oxohexanoyl-CoA + Coenzyme A | cytosol | 2.3.1.9 | - | -
3-hydroxyacyl-CoA dehydrogenase (3-oxohexanoyl-CoA) | 3-Oxohexanoyl-CoA + H+ + Nicotinamide adenine dinucleotide - reduced <-> (S)-3-Hydroxyhexanoyl-CoA + Nicotinamide adenine dinucleotide | cytosol | 1.1.1.35 | WP_018078317.1 | -
3-hydroxyacyl-CoA dehydrogenase (3-oxohexanoyl-CoA) | (S)-3-Hydroxyhexanoyl-CoA + Nicotinamide adenine dinucleotide -> 3-Oxohexanoyl-CoA + H+ + Nicotinamide adenine dinucleotide - reduced | cytosol | 1.1.1.35 | WP_018077638.1 or WP_018078317.1 | -
Acetyl-CoA C-acyltransferase (octanoyl-CoA) (r) | Acetyl-CoA + Octanoyl-CoA (n-C8:0CoA) <-> 3-Oxodecanoyl-CoA + Coenzyme A | cytosol | 2.3.1.9 | - | -
3-hydroxyacyl-CoA dehydrogenase (3-oxodecanoyl-CoA) | 3-Oxodecanoyl-CoA + H+ + Nicotinamide adenine dinucleotide - reduced <-> (S)-3-Hydroxydecanoyl-CoA + Nicotinamide adenine dinucleotide | cytosol | 1.1.1.35 | WP_018078317.1 | -
3-hydroxyacyl-CoA dehydratase (3-hydroxydecanoyl-CoA) | (S)-3-Hydroxydecanoyl-CoA <-> Trans-Dec-2-enoyl-CoA + H2O | cytosol | 4.2.1.74 | WP_018078317.1 | -
Acyl-CoA dehydrogenase (decanoyl-CoA) | Decanoyl-CoA (n-C10:0CoA) + Flavin adenine dinucleotide oxidized <-> Trans-Dec-2-enoyl-CoA + Flavin adenine dinucleotide reduced | cytosol | 1.3.99.3 | WP_018078614.1 | -
3-hydroxyacyl-CoA dehydrogenase (3-oxodecanoyl-CoA) | (S)-3-Hydroxydecanoyl-CoA + Nicotinamide adenine dinucleotide -> 3-Oxodecanoyl-CoA + H+ + Nicotinamide adenine dinucleotide - reduced | cytosol | 1.1.1.35 | WP_018077638.1 or WP_018078317.1 | -
Acetyl-CoA C-acyltransferase (decanoyl-CoA) (r) | 3-Oxododecanoyl-CoA + Coenzyme A -> Acetyl-CoA + Decanoyl-CoA (n-C10:0CoA) | cytosol | 2.3.1.9 | - | -
Acetyl-CoA acyltransferase (hexadecanoyl-CoA), (r) | 3-Oxooctadecanoyl-CoA + Coenzyme A <-> Acetyl-CoA + Palmitoyl-CoA (n-C16:0CoA) | cytosol | - | - | -
Acetyl-CoA carboxylase | Acetyl-CoA + ATP + Bicarbonate -> ADP + H+ + Malonyl-CoA + Phosphate | cytosol | 6.4.1.2 | WP_018076446.1 and WP_018076875.1 and WP_018076877.1 and WP_018077720.1 | -
Malonyl-CoA-ACP transacylase | Acyl carrier protein + Malonyl-CoA <-> Coenzyme A + Malonyl-[acyl-carrier protein] | cytosol | 2.3.1.86 | WP_018078557.1 or (WP_018078557.1 and WP_018078559.1) | -
Fatty acid biosynthesis (n-C12:0) | Acetoacetyl-ACP + 14 H+ + 4 Malonyl-[acyl-carrier protein] + 10 Nicotinamide adenine dinucleotide phosphate - reduced -> 4 Acyl carrier protein + 4 CO2 + Dodecanoyl-ACP (n-C12:0ACP) + 5 H2O + 10 Nicotinamide adenine dinucleotide phosphate | cytosol | - | WP_018077533.1 and WP_018078558.1 and WP_018078560.1 and WP_026177518.1 | -
Acetyl-CoA ACP transacylase | Acyl carrier protein + Acetyl-CoA <-> Acetyl-ACP + Coenzyme A | cytosol | 2.3.1.86 | WP_018078556.1 or WP_018078560.1 or (WP_018078556.1 and WP_018078559.1) | -
Beta-ketoacyl-ACP synthase | Acetyl-ACP + H+ + Malonyl-[acyl-carrier protein] -> Acyl carrier protein + Acetoacetyl-ACP + CO2 | cytosol | 2.3.1.86 | WP_018078560.1 | -
Fatty acid biosynthesis (n-C14:0) | Acetoacetyl-ACP + 17 H+ + 5 Malonyl-[acyl-carrier protein] + 12 Nicotinamide adenine dinucleotide phosphate - reduced -> 5 Acyl carrier protein + 5 CO2 + 6 H2O + Myristoyl-ACP (n-C14:0ACP) + 12 Nicotinamide adenine dinucleotide phosphate | cytosol | - | WP_018077533.1 and WP_018078558.1 and WP_018078560.1 and WP_026177518.1 | -
Fatty acid biosynthesis (n-C16:0) | Acetoacetyl-ACP + 20 H+ + 6 Malonyl-[acyl-carrier protein] + 14 Nicotinamide adenine dinucleotide phosphate - reduced -> 6 Acyl carrier protein + 6 CO2 + 7 H2O + 14 Nicotinamide adenine dinucleotide phosphate + Palmitoyl-ACP (n-C16:0ACP) | cytosol | - | WP_018077533.1 and WP_018078558.1 and WP_018078560.1 and WP_026177518.1 | -
3-hydroxy-myristoyl-ACP synthesis | Dodecanoyl-ACP (n-C12:0ACP) + 2 H+ + Malonyl-[acyl-carrier protein] + Nicotinamide adenine dinucleotide phosphate - reduced -> (R)-3-Hydroxytetradecanoyl-[acyl-carrier protein] + Acyl carrier protein + CO2 + Nicotinamide adenine dinucleotide phosphate | cytosol | - | WP_018078558.1 and WP_018078560.1 | -
Beta-ketoacyl-ACP synthase (2) | Acetyl-CoA + H+ + Malonyl-[acyl-carrier protein] -> Acetoacetyl-ACP + CO2 + Coenzyme A | cytosol | 2.3.1.180 | WP_018078556.1 or WP_018078560.1 | -
Malonyl-ACP decarboxylase | H+ + Malonyl-[acyl-carrier protein] -> Acetyl-ACP + CO2 | cytosol | 4.1.1.87 | WP_018078560.1 | -
3-hydroxyacyl-CoA dehydrogenase (acetoacetyl-CoA) | Acetoacetyl-CoA + H+ + Nicotinamide adenine dinucleotide - reduced <-> (S)-3-Hydroxybutanoyl-CoA + Nicotinamide adenine dinucleotide | cytosol | 1.1.1.35 | WP_018078317.1 | -
3-hydroxyacyl-CoA dehydrogenase (acetoacetyl-CoA) | (S)-3-Hydroxybutanoyl-CoA + Nicotinamide adenine dinucleotide -> Acetoacetyl-CoA + H+ + Nicotinamide adenine dinucleotide - reduced | cytosol | 1.1.1.35 | WP_018077638.1 or WP_018078317.1 | -
3-hydroxyacyl-CoA dehydrogenase (3-oxooctanoyl-CoA) | 3-Oxooctanoyl-CoA + H+ + Nicotinamide adenine dinucleotide - reduced <-> (S)-3-Hydroxyoctanoyl-CoA + Nicotinamide adenine dinucleotide | cytosol | 1.1.1.35 | WP_018078317.1 | -
3-hydroxyacyl-CoA dehydrogenase (3-oxooctanoyl-CoA) | (S)-3-Hydroxyoctanoyl-CoA + Nicotinamide adenine dinucleotide -> 3-Oxooctanoyl-CoA + H+ + Nicotinamide adenine dinucleotide - reduced | cytosol | 1.1.1.35 | WP_018077638.1 or WP_018078317.1 | -
3-hydroxyacyl-CoA dehydrogenase (3-oxododecanoyl-CoA) | 3-Oxododecanoyl-CoA + H+ + Nicotinamide adenine dinucleotide - reduced <-> (S)-3-Hydroxydodecanoyl-CoA + Nicotinamide adenine dinucleotide | cytosol | 1.1.1.35 | WP_018078317.1 | -
3-hydroxyacyl-CoA dehydrogenase (3-oxododecanoyl-CoA) | (S)-3-Hydroxydodecanoyl-CoA + Nicotinamide adenine dinucleotide -> 3-Oxododecanoyl-CoA + H+ + Nicotinamide adenine dinucleotide - reduced | cytosol | 1.1.1.35 | WP_018077638.1 or WP_018078317.1 | -
3-hydroxyacyl-CoA dehydrogenase (3-oxotetradecanoyl-CoA) | 3-Oxotetradecanoyl-CoA + H+ + Nicotinamide adenine dinucleotide - reduced <-> (S)-3-Hydroxytetradecanoyl-CoA + Nicotinamide adenine dinucleotide | cytosol | 1.1.1.35 | WP_018078317.1 | -
3-hydroxyacyl-CoA dehydrogenase (3-oxotetradecanoyl-CoA) | (S)-3-Hydroxytetradecanoyl-CoA + Nicotinamide adenine dinucleotide -> 3-Oxotetradecanoyl-CoA + H+ + Nicotinamide adenine dinucleotide - reduced | cytosol | 1.1.1.35 | WP_018077638.1 or WP_018078317.1 | -
3-hydroxyacyl-CoA dehydrogenase (3-oxohexadecanoyl-CoA) | 3-Oxohexadecanoyl-CoA + H+ + Nicotinamide adenine dinucleotide - reduced <-> (S)-3-Hydroxyhexadecanoyl-CoA + Nicotinamide adenine dinucleotide | cytosol | 1.1.1.35 | WP_018078317.1 | -
3-hydroxyacyl-CoA dehydrogenase (3-oxohexadecanoyl-CoA) | (S)-3-Hydroxyhexadecanoyl-CoA + Nicotinamide adenine dinucleotide -> 3-Oxohexadecanoyl-CoA + H+ + Nicotinamide adenine dinucleotide - reduced | cytosol | 1.1.1.35 | WP_018077638.1 or WP_018078317.1 | -
3-hydroxyacyl-CoA dehydrogenase (3-oxooctadecanoyl-CoA), peroxisomal | 3-Oxooctadecanoyl-CoA + H+ + Nicotinamide adenine dinucleotide - reduced <-> (S)-3-Hydroxyoctadecanoyl-CoA + Nicotinamide adenine dinucleotide | cytosol | 1.1.1.35 | WP_018078317.1 | -
3-hydroxyacyl-CoA dehydrogenase (3-oxooctadecanoyl-CoA) | (S)-3-Hydroxyoctadecanoyl-CoA + Nicotinamide adenine dinucleotide -> 3-Oxooctadecanoyl-CoA + H+ + Nicotinamide adenine dinucleotide - reduced | cytosol | 1.1.1.35 | WP_018077638.1 or WP_018078317.1 | -

Genes: WP_018076446.1, WP_018076875.1, WP_018076877.1, WP_018077720.1, WP_018078614.1, WP_018078556.1, WP_018078560.1, WP_018078559.1, WP_018077533.1, WP_018078558.1, WP_026177518.1, WP_018077638.1, WP_018078317.1, WP_018078557.1